Pathway: Biosynthesis of secondary metabolites - Nitratireductor thuwali (part 2 of 3)
KEGG pathway ntu01110
Organism: Nitratireductor thuwali (Prokaryotes > Bacteria > Alphaproteobacteria > Nitratireductor)
The steps and any description are KEGG's general ones. This genome's genes are matched to them by orthology.

[Ubiquinone biosynthesis, prokaryotes, chorismate (+ polyprenyl-PP) => ubiquinol (module M00117, partly present)]
9. 3-Demethylubiquinol <=> Ubiquinol. S-Adenosyl-L-methionine + 3-Demethylubiquinol <=> S-Adenosyl-L-homocysteine + Ubiquinol (R12657, EC 2.1.1.64). Catalysed by 2-polyprenyl-6-hydroxyphenyl methylase / 3-demethylubiquinone-9 3-methyltransferase: ubiG_1.

[Ornithine-ammonia cycle (module M00978, partly present)]
1. Ammonia <=> L-Glutamine. ATP + L-Glutamate + Ammonia <=> ADP + Orthophosphate + L-Glutamine (R00253, EC 6.3.1.2). Catalysed by glutamine synthetase: puuA_1 (NTH_02904), puuA_2 (NTH_02911), ipuC (NTH_03058), glnA_3 (NTH_04121), glnA_4 (NTH_04260).
2. L-Glutamine <=> Carbamoyl phosphate. 2 ATP + L-Glutamine + HCO3- + H2O <=> 2 ADP + Orthophosphate + L-Glutamate + Carbamoyl phosphate (R00575, EC 6.3.5.5). Catalysed by carbamoyl-phosphate synthase large subunit: carB (NTH_00713); carbamoyl-phosphate synthase small subunit: carA (NTH_00707).
3. Carbamoyl phosphate <=> L-Citrulline. Carbamoyl phosphate + L-Ornithine <=> Orthophosphate + L-Citrulline (R01398, EC 2.1.3.3). Catalysed by ornithine carbamoyltransferase: argF (NTH_02549).
4. L-Citrulline <=> N-(L-Arginino)succinate. ATP + L-Citrulline + L-Aspartate <=> AMP + Diphosphate + N-(L-Arginino)succinate (R01954, EC 6.3.4.5). Catalysed by argininosuccinate synthase: argG (NTH_01853).
5. N-(L-Arginino)succinate <=> L-Arginine. N-(L-Arginino)succinate <=> Fumarate + L-Arginine (R01086, EC 4.3.2.1). Catalysed by argininosuccinate lyase: argH_1 (NTH_01055), argH_2 (NTH_01605).
6. L-Arginine <=> CO2 + Ammonia. Reaction R13308. No gene is listed for this step.

[Pantothenate biosynthesis, valine/L-aspartate => pantothenate (module M00119, partly present)]
1. L-Valine <=> 3-Methyl-2-oxobutanoic acid. Reaction R01214 (ilvE_1, ilvE_3), as in step 5 of module M00019.
2. 3-Methyl-2-oxobutanoic acid <=> 2-Dehydropantoate. 5,10-Methylenetetrahydrofolate + 3-Methyl-2-oxobutanoic acid + H2O <=> Tetrahydrofolate + 2-Dehydropantoate (R01226, EC 2.1.2.11). Catalysed by 3-methyl-2-oxobutanoate hydroxymethyltransferase: panB (NTH_03074).
3. 2-Dehydropantoate <=> (R)-Pantoate. (R)-Pantoate + NADP+ <=> 2-Dehydropantoate + NADPH + H+ (R02472, EC 1.1.1.169). Catalysed by 2-dehydropantoate 2-reductase: panE (NTH_00131).
4. New starting compound: L-Aspartate <=> beta-Alanine. Reaction R00489. No gene is listed for this step.
5. (R)-Pantoate + beta-Alanine <=> Pantothenate. ATP + (R)-Pantoate + beta-Alanine <=> AMP + Diphosphate + Pantothenate (R02473, EC 6.3.2.1). Catalysed by pantoate--beta-alanine ligase: panC (NTH_02938).

[Trehalose biosynthesis, D-glucose-1P => trehalose (module M00565, partly present)]
1. D-Glucose 1-phosphate <=> ADP-glucose. Reaction R00948. No gene is listed for this step.
2. ADP-glucose <=> Amylose. Reaction R02421. No gene is listed for this step.
3. Amylose <=> Starch (R02110, EC 2.4.1.18). Catalysed by 1,4-alpha-glucan branching enzyme: glgB (NTH_01171).
4. Starch <=> Maltodextrin. Starch + n H2O <=> (n+1) Maltodextrin (R11261, EC 3.2.1.68). Catalysed by isoamylase: glgX (NTH_01170).
5. Maltodextrin <=> 1-alpha-D-[(1->4)-alpha-D-Glucosyl](n-1)-alpha-D-glucopyranoside (R01824, EC 5.4.99.15). Catalysed by (1->4)-alpha-D-glucan 1-alpha-D-glucosylmutase: treY (NTH_01167).
6. 1-alpha-D-[(1->4)-alpha-D-Glucosyl](n-1)-alpha-D-glucopyranoside <=> alpha,alpha-Trehalose. 1-alpha-D-[(1->4)-alpha-D-Glucosyl](n-1)-alpha-D-glucopyranoside + H2O <=> alpha,alpha-Trehalose + Maltodextrin (R11256, EC 3.2.1.141). Catalysed by maltooligosyltrehalose trehalohydrolase: treZ (NTH_01169).

[Phenylalanine biosynthesis, chorismate => phenylpyruvate => phenylalanine (module M00024, partly present)]
1. Chorismate <=> Prephenate (R01715, EC 5.4.99.5). Catalysed by chorismate mutase: tyrA_2 (NTH_01848).
2. Prephenate <=> Phenylpyruvate. Prephenate <=> Phenylpyruvate + H2O + CO2 (R01373, EC 4.2.1.51). Catalysed by prephenate dehydratase: pheA (NTH_02210).
3. Phenylpyruvate <=> L-Phenylalanine. L-Phenylalanine + 2-Oxoglutarate <=> Phenylpyruvate + L-Glutamate (R00694, EC 2.6.1.1, 2.6.1.9). Catalysed by aspartate aminotransferase: aruH_1 (NTH_00345), NTH_00725; histidinol-phosphate aminotransferase: hisC_1, hisC_2.

[Aerobactin biosynthesis, lysine => aerobactin (module M00918, partly present)]
1. L-Lysine <=> N6-Hydroxy-L-lysine. L-Lysine + Oxygen + NADPH + H+ <=> N6-Hydroxy-L-lysine + NADP+ + H2O (R00448, EC 1.14.13.59). Catalysed by lysine N6-hydroxylase: iucD (NTH_01028).
2. N6-Hydroxy-L-lysine <=> N6-Acetyl-N6-hydroxy-L-lysine. Acetyl-CoA + N6-Hydroxy-L-lysine <=> CoA + N6-Acetyl-N6-hydroxy-L-lysine (R03168, EC 2.3.1.102). Catalysed by acetyl CoA:N6-hydroxylysine acetyl transferase: iucB (NTH_01026).
3. N6-Acetyl-N6-hydroxy-L-lysine + Citrate <=> N2-Citryl-N6-acetyl-N6-hydroxy-L-lysine. Citrate + N6-Acetyl-N6-hydroxy-L-lysine + ATP <=> N2-Citryl-N6-acetyl-N6-hydroxy-L-lysine + AMP + Diphosphate (R10090, EC 6.3.2.38). Catalysed by N2-citryl-N6-acetyl-N6-hydroxylysine synthase: iucA (NTH_01025).
4. N2-Citryl-N6-acetyl-N6-hydroxy-L-lysine <=> Aerobactin. Reaction R10091. No gene is listed for this step.

[Further reactions]
* Geranylgeranyl diphosphate <=> Prephytoene diphosphate. 2 Geranylgeranyl diphosphate <=> Diphosphate + Prephytoene diphosphate (R02065, EC 2.5.1.32). Catalysed by 15-cis-phytoene synthase: crtB (NTH_03828).
* Prephytoene diphosphate <=> 15-cis-Phytoene. Prephytoene diphosphate <=> Diphosphate + 15-cis-Phytoene (R04218, EC 2.5.1.32). Catalysed by 15-cis-phytoene synthase: crtB.
* Acetyl-CoA <=> Acetoacetyl-CoA. 2 Acetyl-CoA <=> CoA + Acetoacetyl-CoA (R00238, EC 2.3.1.9). Catalysed by acetyl-CoA C-acetyltransferase: thlA (NTH_00511), phbA (NTH_01791), fadA_1 (NTH_02533), fadI (NTH_03353).
* (5S,6S)-6-Amino-5-hydroxycyclohexa-1,3-diene-1-carboxylate <=> (1R,6S)-6-Amino-5-oxocyclohex-2-ene-1-carboxylate (R09707, EC 5.3.3.17). Catalysed by trans-2,3-dihydro-3-hydroxyanthranilate isomerase: phzF (NTH_00517).
* 2-Succinylbenzoyl-CoA <=> 1,4-Dihydroxy-2-naphthoyl-CoA. 2-Succinylbenzoyl-CoA <=> 1,4-Dihydroxy-2-naphthoyl-CoA + H2O (R07263, EC 4.1.3.36). Catalysed by naphthoate synthase: menB (NTH_01533).
* 2-Phosphoglycolate <=> Glycolate. 2-Phosphoglycolate + H2O <=> Glycolate + Orthophosphate (R01334, EC 3.1.3.18). Catalysed by phosphoglycolate phosphatase: gph (NTH_00026), NTH_00283.
* Glycolate + Oxygen <=> Glyoxylate + Hydrogen peroxide (R00475, EC 1.1.3.15). Catalysed by glycolate dehydrogenase FAD-linked subunit: NTH_02955; glycolate dehydrogenase FAD-binding subunit: NTH_02952; glycolate dehydrogenase iron-sulfur subunit: lutA_1 (NTH_02950).
* Hydrogen peroxide <=> Oxygen. 2 Hydrogen peroxide <=> Oxygen + 2 H2O (R00009, EC 1.11.1.6). Catalysed by catalase: katA (NTH_01509).
* Glycine <=> L-Serine. 5,10-Methylenetetrahydrofolate + Glycine + H2O <=> Tetrahydrofolate + L-Serine (R00945, EC 2.1.2.1). Catalysed by glycine hydroxymethyltransferase: glyA2 (NTH_03618).
* Hydroxypyruvate <=> D-Glycerate. D-Glycerate + NAD+ <=> Hydroxypyruvate + NADH + H+ (R01388, EC 1.1.1.26, 1.1.1.81). Catalysed by glyoxylate reductase: NTH_02245; glyoxylate/hydroxypyruvate reductase: ghrA_1 (NTH_02491), ghrA_2 (NTH_04392).
* Hydroxypyruvate <=> D-Glycerate. D-Glycerate + NADP+ <=> Hydroxypyruvate + NADPH + H+ (R01392, EC 1.1.1.79, 1.1.1.81). Catalysed by glyoxylate/hydroxypyruvate reductase: ghrA_1, ghrA_2.
* Glycine <=> Ammonia. Glycine + Tetrahydrofolate + NAD+ <=> 5,10-Methylenetetrahydrofolate + Ammonia + CO2 + NADH + H+ (R01221, EC 1.4.1.27). Catalysed by glycine cleavage system P protein (glycine dehydrogenase): gcvP (NTH_00294); dihydrolipoyl dehydrogenase: lpd3 (NTH_01773), lpd (NTH_03947); glycine cleavage system T protein (aminomethyltransferase): gcvT_1 (NTH_00292); glycine cleavage system H protein: gcvH (NTH_00293).
* Demethylmenaquinol <=> Menaquinol. Demethylmenaquinol + S-Adenosyl-L-methionine <=> Menaquinol + S-Adenosyl-L-homocysteine (R09736, EC 2.1.1.163). Catalysed by demethylmenaquinone methyltransferase / 2-methoxy-6-polyprenyl-1,4-benzoquinol methylase: ubiE_2.
* D-Fructose 6-phosphate <=> D-Mannose 6-phosphate. D-Mannose 6-phosphate <=> D-Fructose 6-phosphate (R00772, EC 5.3.1.8). Catalysed by mannose-1-phosphate guanylyltransferase / mannose-6-phosphate isomerase: algA (NTH_01431).
* D-Mannose 6-phosphate <=> D-Mannose 1-phosphate (R01818, EC 5.4.2.8). Catalysed by phosphomannomutase / phosphoglucomutase: algC (NTH_03317).
* D-Mannose 1-phosphate <=> GDP-mannose. GTP + D-Mannose 1-phosphate <=> Diphosphate + GDP-mannose (R00885, EC 2.7.7.13). Catalysed by mannose-1-phosphate guanylyltransferase / mannose-6-phosphate isomerase: algA.
* L-Galactose <=> L-Galactono-1,4-lactone. L-Galactose + NAD+ <=> L-Galactono-1,4-lactone + NADH + H+ (R07675, EC 1.1.1.122). Catalysed by D-threo-aldose 1-dehydrogenase: pld1 (NTH_04353).
* Glycine <=> 5-Aminolevulinate. Succinyl-CoA + Glycine <=> 5-Aminolevulinate + CoA + CO2 (R00830, EC 2.3.1.37). Catalysed by 5-aminolevulinate synthase: hemA (NTH_02572).
* Anthranilate <=> Anthraniloyl-CoA. ATP + Anthranilate + CoA <=> AMP + Diphosphate + Anthraniloyl-CoA (R00982, EC 6.2.1.32). Catalysed by 2-aminobenzoate-CoA ligase: bclA (NTH_02137).
* Anthraniloyl-CoA <=> 2-Methylquinolin-4-ol. Anthraniloyl-CoA + 2 Malonyl-CoA <=> 2-Methylquinolin-4-ol + 3 CO2 + 3 CoA (R12049, EC 2.3.1.-). Catalysed by acyl carrier protein: acpP (NTH_03529).
* Indoleglycerol phosphate <=> Indole. Indoleglycerol phosphate <=> Indole + D-Glyceraldehyde 3-phosphate (R02340, EC 4.2.1.20). Catalysed by tryptophan synthase alpha chain: trpA.
* L-Methionine <=> S-Adenosyl-L-methionine. Orthophosphate + Diphosphate + S-Adenosyl-L-methionine <=> ATP + L-Methionine + H2O (R00177, EC 2.5.1.6). Catalysed by S-adenosylmethionine synthetase: metK (NTH_02263).
* L-Arogenate <=> L-Tyrosine. L-Arogenate + NAD+ <=> L-Tyrosine + CO2 + NADH + H+ (R00732, EC 1.3.1.43). Catalysed by cyclohexadieny/prephenate dehydrogenase: tyrA_1 (NTH_01644).
* L-Arogenate <=> L-Phenylalanine. L-Arogenate <=> L-Phenylalanine + H2O + CO2 (R00691, EC 4.2.1.51). Catalysed by prephenate dehydratase: pheA.
* 3-Dehydroshikimate <=> 3,4-Dihydroxybenzoate. 3-Dehydroshikimate <=> 3,4-Dihydroxybenzoate + H2O (R01627, EC 4.2.1.118). Catalysed by 3-dehydroshikimate dehydratase: lly (NTH_00167).
* L-Glutamate + L-Cysteine => gamma-L-Glutamyl-L-cysteine. ATP + L-Glutamate + L-Cysteine <=> ADP + Orthophosphate + gamma-L-Glutamyl-L-cysteine (R00894, EC 6.3.2.2). Catalysed by glutamate---cysteine ligase: egtA (NTH_02964).
* trans,trans-Farnesyl diphosphate <=> di-trans,poly-cis-Undecaprenyl diphosphate. trans,trans-Farnesyl diphosphate + 8 Isopentenyl diphosphate <=> di-trans,poly-cis-Undecaprenyl diphosphate + 8 Diphosphate (R06447, EC 2.5.1.31). Catalysed by undecaprenyl diphosphate synthase: uppS (NTH_00236).
* trans,trans-Farnesyl diphosphate <=> all-trans-Octaprenyl diphosphate. trans,trans-Farnesyl diphosphate + 5 Isopentenyl diphosphate <=> all-trans-Octaprenyl diphosphate + 5 Diphosphate (R09248, EC 2.5.1.90). Catalysed by octaprenyl-diphosphate synthase: ispB (NTH_03222).
* Acyl-carrier protein + Malonyl-CoA <=> Malonyl-[acyl-carrier protein]. Malonyl-CoA + Acyl-carrier protein <=> CoA + Malonyl-[acyl-carrier protein] (R01626, EC 2.3.1.39). Catalysed by [acyl-carrier-protein] S-malonyltransferase: fabD (NTH_03527).
* Acetyl-CoA <=> Malonyl-CoA. ATP + Acetyl-CoA + HCO3- <=> ADP + Orthophosphate + Malonyl-CoA (R00742, EC 6.4.1.2). Catalysed by acetyl-CoA carboxylase, biotin carboxylase subunit: accC (NTH_04084); acetyl-CoA carboxylase carboxyl transferase subunit beta: accD (NTH_02088); acetyl-CoA carboxylase biotin carboxyl carrier protein: accB (NTH_04083); acetyl-CoA/propionyl-CoA/long-chain acyl-CoA carboxylase, biotin carboxylase, biotin carboxyl carrier protein: accA1_4 (NTH_04466).
* Acetaldehyde <=> Acetate. Acetaldehyde + NAD+ + H2O <=> Acetate + NADH + H+ (R00710, EC 1.2.1.3). Catalysed by aldehyde dehydrogenase (NAD+): betB_1 (NTH_02896), aldB (NTH_04160).
* Acetate <=> Acetyl-CoA. ATP + Acetate + CoA <=> AMP + Diphosphate + Acetyl-CoA (R00235, EC 6.2.1.1). Catalysed by acetyl-CoA synthetase: acsA_1 (NTH_02003), acs (NTH_04476).
* cis-beta-D-Glucosyl-2-hydroxycinnamate <=> cis-2-Hydroxycinnamate. cis-beta-D-Glucosyl-2-hydroxycinnamate + H2O <=> cis-2-Hydroxycinnamate + D-Glucose (R04998, EC 3.2.1.21). Catalysed by beta-glucosidase: bglA (NTH_01433).
* Malonyl-CoA <=> Dodecanoyl-[acyl-carrier protein]. Malonyl-CoA + Acetyl-CoA <=> Dodecanoyl-[acyl-carrier protein] (R11671). Catalysed by 3-oxoacyl-[acyl-carrier protein] reductase: fabG_1 (NTH_00012), fabG_3 (NTH_01474), tsaC1_3 (NTH_02897), fabG_7 (NTH_03528), bdcA (NTH_03773), fabG_8 (NTH_04128); enoyl-[acyl-carrier protein] reductase I: fabI_1 (NTH_02250), fabI_2 (NTH_03252); [acyl-carrier-protein] S-malonyltransferase: fabD.
* L-Aspartate <=> Oxaloacetate. L-Aspartate + 2-Oxoglutarate <=> Oxaloacetate + L-Glutamate (R00355, EC 2.6.1.1). Catalysed by aspartate aminotransferase: aruH_1, NTH_00725.
* Oxaloacetate <=> Phosphoenolpyruvate. ATP + Oxaloacetate <=> ADP + Phosphoenolpyruvate + CO2 (R00341, EC 4.1.1.49). Catalysed by phosphoenolpyruvate carboxykinase (ATP): pckA (NTH_02074).
* Pyruvate <=> Phosphoenolpyruvate. ATP + Pyruvate <=> ADP + Phosphoenolpyruvate (R00200, EC 2.7.1.40). Catalysed by pyruvate kinase: ttuE (NTH_01904).
* Pyruvate <=> Acetyl-CoA. Pyruvate + CoA + NAD+ <=> Acetyl-CoA + CO2 + NADH + H+ (R00209, EC 1.2.1.104). Catalysed by pyruvate dehydrogenase E1 component subunit alpha: acoA_1 (NTH_03942); pyruvate dehydrogenase E1 component subunit beta: bfmBAB_1 (NTH_03943); dihydrolipoyl dehydrogenase: lpd3, lpd; pyruvate dehydrogenase E2 component (dihydrolipoyllysine-residue acetyltransferase): pdhC_1 (NTH_03944), pdhC_2 (NTH_04155).
* Sinapyl alcohol <=> Syringyl lignin (R03919, EC 1.11.1.21). Catalysed by catalase-peroxidase: katG (NTH_01085).
* Dopamine <=> 3,4-Dihydroxyphenylacetaldehyde. Dopamine + H2O + Oxygen <=> 3,4-Dihydroxyphenylacetaldehyde + Ammonia + Hydrogen peroxide (R04300, EC 1.4.3.4). Catalysed by monoamine oxidase: rebO (NTH_03037).
* L-Tyrosine <=> 3-(4-Hydroxyphenyl)pyruvate. L-Tyrosine + 2-Oxoglutarate <=> 3-(4-Hydroxyphenyl)pyruvate + L-Glutamate (R00734, EC 2.6.1.1, 2.6.1.9). Catalysed by aspartate aminotransferase: aruH_1, NTH_00725; histidinol-phosphate aminotransferase: hisC_1, hisC_2.
* Coniferyl alcohol <=> Guaiacyl lignin (R02596, EC 1.11.1.21). Catalysed by catalase-peroxidase: katG.
* 4-Coumaryl alcohol <=> p-Hydroxyphenyl lignin (R04007, EC 1.11.1.21). Catalysed by catalase-peroxidase: katG.
* Dimethylallyl diphosphate <=> tRNA containing 6-isopentenyladenosine. Dimethylallyl diphosphate + tRNA adenine <=> Diphosphate + tRNA containing 6-isopentenyladenosine (R01122, EC 2.5.1.75). Catalysed by tRNA dimethylallyltransferase: miaA (NTH_00535).
* Dimethylallyl diphosphate <=> 1-Hydroxy-2-methyl-2-butenyl 4-diphosphate. Dimethylallyl diphosphate + 2 Oxidized ferredoxin + H2O <=> 1-Hydroxy-2-methyl-2-butenyl 4-diphosphate + 2 Reduced ferredoxin + 2 H+ (R08210, EC 1.17.7.4). Catalysed by 4-hydroxy-3-methylbut-2-en-1-yl diphosphate reductase: ispH.
* Menaquinone <=> Menaquinol. Menaquinone + H+ + NADH <=> Menaquinol + NAD+ (R02964, EC 1.6.5.2). Catalysed by NAD(P)H dehydrogenase (quinone): pnpB (NTH_00732), NTH_03770; NAD(P)H dehydrogenase (quinone): qorB_1 (NTH_00525), qorB_2 (NTH_01613), qorB_3 (NTH_04460).
* Phylloquinol <=> Phylloquinone. Phylloquinone + NADH + H+ <=> Phylloquinol + NAD+ (R03816, EC 1.6.5.2). Catalysed by NAD(P)H dehydrogenase (quinone): pnpB, NTH_03770; NAD(P)H dehydrogenase (quinone): qorB_1, qorB_2, qorB_3.
* L-Valine <=> 3-Methyl-2-oxobutanoic acid. L-Valine + H2O + NAD+ <=> 3-Methyl-2-oxobutanoic acid + Ammonia + NADH + H+ (R01434, EC 1.4.1.9). Catalysed by leucine dehydrogenase: ldh (NTH_01940).
* L-Isoleucine <=> (S)-3-Methyl-2-oxopentanoic acid. L-Isoleucine + NAD+ + H2O <=> (S)-3-Methyl-2-oxopentanoic acid + Ammonia + NADH + H+ (R02196, EC 1.4.1.9). Catalysed by leucine dehydrogenase: ldh.
* 2-Oxoglutarate <=> Succinyl-CoA. 2-Oxoglutarate + CoA + NAD+ <=> Succinyl-CoA + CO2 + NADH + H+ (R08549, EC 1.2.1.105). Catalysed by 2-oxoglutarate dehydrogenase E1 component: sucA (NTH_01769); dihydrolipoyl dehydrogenase: lpd3, lpd; 2-oxoglutarate dehydrogenase E2 component (dihydrolipoamide succinyltransferase): sucB (NTH_01770).
* L-Glutamate <=> 2-Oxoglutarate. 2 L-Glutamate + NADP+ <=> L-Glutamine + 2-Oxoglutarate + NADPH + H+ (R00114, EC 1.4.1.13). Catalysed by glutamate synthase (NADPH) large chain: gltB (NTH_01333); glutamate synthase (NADPH) small chain: gltD (NTH_01332).
* L-Glutamate <=> L-Glutamyl 5-phosphate. ATP + L-Glutamate <=> ADP + L-Glutamyl 5-phosphate (R00239, EC 2.7.2.11). Catalysed by glutamate 5-kinase: proB (NTH_01994).
* L-Glutamate <=> N-Acetyl-L-glutamate. Acetyl-CoA + L-Glutamate <=> CoA + N-Acetyl-L-glutamate (R00259, EC 2.3.1.1). Catalysed by glutamate N-acetyltransferase / amino-acid N-acetyltransferase: oat2 (NTH_01579).
* N-Acetyl-L-glutamate <=> N-Acetyl-L-glutamate 5-phosphate. ATP + N-Acetyl-L-glutamate <=> ADP + N-Acetyl-L-glutamate 5-phosphate (R02649, EC 2.7.2.8). Catalysed by acetylglutamate kinase: argB (NTH_02975).
* L-Glutamate + L-Aspartate 4-semialdehyde <=> 2-Oxoglutarate + L-2,4-Diaminobutanoate (R06977, EC 2.6.1.76). Catalysed by diaminobutyrate-2-oxoglutarate transaminase: ectB (NTH_01660).
* Uroporphyrinogen I <=> Coproporphyrinogen I. Uroporphyrinogen I <=> Coproporphyrinogen I + 4 CO2 (R04972, EC 4.1.1.37). Catalysed by uroporphyrinogen decarboxylase: hemE.
* Heme <=> Heme O. Heme + H2O + trans,trans-Farnesyl diphosphate <=> Heme O + Diphosphate (R07411, EC 2.5.1.141). Catalysed by heme o synthase: ctaB (NTH_03271).
* Heme O <=> Heme A. Heme O + H2O + 2 Acceptor <=> Heme A + 2 Reduced acceptor (R07412, EC 1.17.99.9). Catalysed by heme a synthase: ctaA (NTH_03641).
* Heme <=> Biliverdin-IX-delta. Heme + 3 Reduced acceptor + 3 Oxygen <=> Biliverdin-IX-delta + CO + Fe2+ + 3 Acceptor + 3 H2O (R11816, EC 1.14.99.58). Catalysed by heme oxygenase (biliverdin-IX-beta and delta-forming): NTH_00872.
* 3-Phospho-D-glycerate <=> 3-Phospho-D-glyceroyl phosphate. ATP + 3-Phospho-D-glycerate <=> ADP + 3-Phospho-D-glyceroyl phosphate (R01512, EC 2.7.2.3). Catalysed by phosphoglycerate kinase: pgk (NTH_01966).
* 3-Phospho-D-glycerate <=> 3-Phosphonooxypyruvate. 3-Phospho-D-glycerate + NAD+ <=> 3-Phosphonooxypyruvate + NADH + H+ (R01513, EC 1.1.1.95). Catalysed by D-3-phosphoglycerate dehydrogenase / 2-oxoglutarate reductase: serA (NTH_01701).
* L-Serine <=> Pyruvate. L-Serine <=> Pyruvate + Ammonia (R00220, EC 4.3.1.17, 4.3.1.19). Catalysed by L-serine dehydratase: sdaB (NTH_00256); threonine dehydratase: tdcB_1 (NTH_00094), tdcB_2 (NTH_00402), ilvA (NTH_03778).
* L-Serine <=> O-Phospho-L-serine. O-Phospho-L-serine + H2O <=> L-Serine + Orthophosphate (R00582, EC 3.1.3.3). Catalysed by phosphoserine phosphatase: serB (NTH_00536).
* O-Phospho-L-serine <=> 3-Phosphonooxypyruvate. O-Phospho-L-serine + 2-Oxoglutarate <=> 3-Phosphonooxypyruvate + L-Glutamate (R04173, EC 2.6.1.52). Catalysed by phosphoserine aminotransferase: serC (NTH_01702).
* L-Cystathionine <=> L-Homocysteine. L-Cystathionine + H2O <=> L-Homocysteine + Ammonia + Pyruvate (R01286, EC 4.4.1.13). Catalysed by cysteine-S-conjugate beta-lyase: metC (NTH_03592).
* L-Homocysteine <=> L-Methionine. 5-Methyltetrahydrofolate + L-Homocysteine <=> Tetrahydrofolate + L-Methionine (R00946, EC 2.1.1.13). Catalysed by 5-methyltetrahydrofolate--homocysteine methyltransferase: metH_1 (NTH_00455), acsE (NTH_00469).
* 2-(2'-Methylthio)ethylmalic acid <=> 3-(2'-Methylthio)ethylmalic acid (R08620, EC 4.2.1.170). Catalysed by 3-isopropylmalate/(R)-2-methylmalate dehydratase large subunit: leuC1.
* 2-Oxo-5-methylthiopentanoic acid <=> Homomethionine. 2-Oxo-5-methylthiopentanoic acid + L-Amino acid <=> Homomethionine + 2-Oxo acid (R08622, EC 2.6.1.-). Catalysed by branched-chain amino acid aminotransferase: ilvE_1, ilvE_3.
* L-Homocysteine <=> L-Methionine. 5-Methyltetrahydropteroyltri-L-glutamate + L-Homocysteine <=> Tetrahydropteroyltri-L-glutamate + L-Methionine (R04405, EC 2.1.1.14). Catalysed by 5-methyltetrahydropteroyltriglutamate--homocysteine methyltransferase: xecA1 (NTH_00066).
* D-Glycerate <=> 2-Phospho-D-glycerate. D-Glycerate + ATP <=> 2-Phospho-D-glycerate + ADP (R08572, EC 2.7.1.165). Catalysed by glycerate 2-kinase: ttuD (NTH_01415).
* 2-Phospho-D-glycerate <=> Phosphoenolpyruvate. 2-Phospho-D-glycerate <=> Phosphoenolpyruvate + H2O (R00658, EC 4.2.1.11). Catalysed by enolase 1/2/3: eno (NTH_03940).
* 2-Phospho-D-glycerate <=> 3-Phospho-D-glycerate (R01518, EC 5.4.2.11). Catalysed by 2,3-bisphosphoglycerate-dependent phosphoglycerate mutase: gpmA_2 (NTH_02240).
* Ammonia <=> L-Glutamine. L-Glutamine + H2O <=> L-Glutamate + Ammonia (R00256, EC 3.5.1.2, 6.3.5.5). Catalysed by carbamoyl-phosphate synthase large subunit: carB; carbamoyl-phosphate synthase small subunit: carA; phosphoribosylformylglycinamidine synthase subunit PurQ / glutaminase: purQ (NTH_03736).
* L-Proline <=> (S)-1-Pyrroline-5-carboxylate. L-Proline + NAD+ <=> (S)-1-Pyrroline-5-carboxylate + NADH + H+ (R01248, EC 1.5.1.2). Catalysed by pyrroline-5-carboxylate reductase: proC (NTH_02880).
* L-Proline <=> (S)-1-Pyrroline-5-carboxylate. L-Proline + NADP+ <=> (S)-1-Pyrroline-5-carboxylate + NADPH + H+ (R01251, EC 1.5.1.2). Catalysed by pyrroline-5-carboxylate reductase: proC.
* L-Proline <=> (S)-1-Pyrroline-5-carboxylate. L-Proline + Quinone <=> (S)-1-Pyrroline-5-carboxylate + Hydroquinone (R01253, EC 1.5.5.2). Catalysed by RHH-type transcriptional regulator, proline utilization regulon repressor / proline dehydrogenase / delta 1-pyrroline-5-carboxylate dehydrogenase: putA (NTH_00422).
* ATP + Glycerol <=> ADP + sn-Glycerol 3-phosphate (R00847, EC 2.7.1.30). Catalysed by glycerol kinase: glpK (NTH_00199).
* ATP + Glycerone <=> ADP + Glycerone phosphate (R01011, EC 2.7.1.29). Catalysed by glycerone kinase: dhaK (NTH_00950).
* Links D-Glyceraldehyde and D-Glycerate. D-Glyceraldehyde + NAD+ + H2O <=> D-Glycerate + NADH + H+ (R01752, EC 1.2.1.3). Catalysed by aldehyde dehydrogenase (NAD+): betB_1, aldB.
* Phosphatidylserine <=> Phosphatidylethanolamine. Phosphatidylserine <=> Phosphatidylethanolamine + CO2 (R02055, EC 4.1.1.65). Catalysed by phosphatidylserine decarboxylase: psd (NTH_03511).
* Phosphatidate <=> CDP-diacylglycerol. CTP + Phosphatidate <=> Diphosphate + CDP-diacylglycerol (R01799, EC 2.7.7.41). Catalysed by phosphatidate cytidylyltransferase: cdsA (NTH_00235).
* CDP-diacylglycerol <=> Phosphatidylcholine. CDP-diacylglycerol + Choline <=> CMP + Phosphatidylcholine (R05794, EC 2.7.8.24). Catalysed by phosphatidylcholine synthase: pcs (NTH_04065).
* Phosphatidylethanolamine <=> Phosphatidyl-N-methylethanolamine. S-Adenosyl-L-methionine + Phosphatidylethanolamine <=> S-Adenosyl-L-homocysteine + Phosphatidyl-N-methylethanolamine (R02056, EC 2.1.1.17). Catalysed by phosphatidylethanolamine/phosphatidyl-N-methylethanolamine N-methyltransferase: rsmA_1 (NTH_01842), rsmA_2 (NTH_02105).
* Phosphatidyl-N-methylethanolamine <=> Phosphatidyl-N-dimethylethanolamine. S-Adenosyl-L-methionine + Phosphatidyl-N-methylethanolamine <=> S-Adenosyl-L-homocysteine + Phosphatidyl-N-dimethylethanolamine (R03424, EC 2.1.1.71). Catalysed by phosphatidylethanolamine/phosphatidyl-N-methylethanolamine N-methyltransferase: rsmA_1, rsmA_2.
* Phosphatidyl-N-dimethylethanolamine <=> Phosphatidylcholine. S-Adenosyl-L-methionine + Phosphatidyl-N-dimethylethanolamine <=> S-Adenosyl-L-homocysteine + Phosphatidylcholine (R01320, EC 2.1.1.71). Catalysed by phosphatidylethanolamine/phosphatidyl-N-methylethanolamine N-methyltransferase: rsmA_1, rsmA_2.
* ADP <=> ATP. ATP + NDP <=> ADP + Nucleoside triphosphate (R00331, EC 2.7.4.6). Catalysed by nucleoside-diphosphate kinase: ndk (NTH_03546).
* L-Glutamate 5-semialdehyde <=> L-Glutamyl 5-phosphate. L-Glutamate 5-semialdehyde + Orthophosphate + NADP+ <=> L-Glutamyl 5-phosphate + NADPH + H+ (R03313, EC 1.2.1.41). Catalysed by glutamate-5-semialdehyde dehydrogenase: proA_3 (NTH_01995).
* N-Acetyl-L-glutamate 5-semialdehyde <=> N-Acetyl-L-glutamate 5-phosphate. N-Acetyl-L-glutamate 5-semialdehyde + Orthophosphate + NADP+ <=> N-Acetyl-L-glutamate 5-phosphate + NADPH + H+ (R03443, EC 1.2.1.38). Catalysed by N-acetyl-gamma-glutamyl-phosphate reductase: argC (NTH_03647).
* L-Ornithine <=> Putrescine. L-Ornithine <=> Putrescine + CO2 (R00670, EC 4.1.1.17). Catalysed by ornithine decarboxylase: ldc_1 (NTH_00609), ldc_2 (NTH_01288).
* S-Adenosylmethioninamine + Putrescine <=> Spermidine. S-Adenosylmethioninamine + Putrescine <=> 5'-Methylthioadenosine + Spermidine (R01920, EC 2.5.1.16). Catalysed by spermidine synthase: speE_2 (NTH_04058).
* sn-Glycerol 3-phosphate <=> Glycerone phosphate. sn-Glycerol 3-phosphate + NAD+ <=> Glycerone phosphate + NADH + H+ (R00842, EC 1.1.1.94). Catalysed by glycerol-3-phosphate dehydrogenase (NAD(P)+): gpsA (NTH_01755).
